beta-Alanine metabolism in Psychrobacter sp.
Subsystem of Psychrobacter_sp__S7_bc06__testmultiplegenomes_RAST_fbamodel_SEED_model (TheMEMOLab/SalmonMicrobialGenomeAtlas_SMGA), a genome-scale metabolic model of Psychrobacter sp.. It holds 4 reactions and 7 genes.
The model file names no subsystems; reactions are grouped by the subsystem or pathway that their identifiers have in BiGG, VMH, KEGG or MetaCyc, so a group may be only a fragment of its pathway.

reaction | equation | compartment | EC | gene rule | PMID
3 Oxopropanoate NAD plus oxidoreductase decarboxylating CoA acetylating | NAD + CoA + 3-Oxopropanoate <=> NADH + CO2 + Acetyl-CoA | cytosol_0 | 1.2.1.18, 1.2.1.27 | Psychrobacter_sp._S7_bc06__testmultiplegenomes.RAST.CDS.1474 | -
L aspartate 1 carboxy lyase beta alanine forming | L-Aspartate + H+ => CO2 + beta-Alanine | cytosol_0 | 4.1.1.11, 4.1.1.15 | Psychrobacter_sp._S7_bc06__testmultiplegenomes.RAST.CDS.178 | -
3 aminopropanal NAD plus oxidoreductase | NADH + 2 H+ + beta-Alanine <=> H2O + NAD + 3-Aminopropanal | cytosol_0 | 1.2.1.-, 1.2.1.19, 1.2.1.3 | Psychrobacter_sp._S7_bc06__testmultiplegenomes.RAST.CDS.1550 or Psychrobacter_sp._S7_bc06__testmultiplegenomes.RAST.CDS.1044 or Psychrobacter_sp._S7_bc06__testmultiplegenomes.RAST.CDS.1488 or Psychrobacter_sp._S7_bc06__testmultiplegenomes.RAST.CDS.1933 | -
Pantoate beta alanine ligase AMP forming | ATP + beta-Alanine + Pantoate => PPi + AMP + 2 H+ + PAN | cytosol_0 | 6.3.2.1 | Psychrobacter_sp._S7_bc06__testmultiplegenomes.RAST.CDS.115 | -

Genes: Psychrobacter_sp._S7_bc06__testmultiplegenomes.RAST.CDS.1474, Psychrobacter_sp._S7_bc06__testmultiplegenomes.RAST.CDS.178, Psychrobacter_sp._S7_bc06__testmultiplegenomes.RAST.CDS.1550, Psychrobacter_sp._S7_bc06__testmultiplegenomes.RAST.CDS.1044, Psychrobacter_sp._S7_bc06__testmultiplegenomes.RAST.CDS.1488, Psychrobacter_sp._S7_bc06__testmultiplegenomes.RAST.CDS.1933, Psychrobacter_sp._S7_bc06__testmultiplegenomes.RAST.CDS.115